One subsystem of 1685.0 (lanl/friendlyNets), a genome-scale metabolic model of Bifidobacterium breve: 7 reactions and 5 genes.
The model file names no subsystems; reactions are grouped by the subsystem or pathway that their identifiers have in BiGG, VMH, KEGG or MetaCyc, so a group may be only a fragment of its pathway.

1. 5-methyltetrahydrofolate:NADP+ oxidoreductase, EC 1.5.1.20
   5-Methyltetrahydrofolate + NADP <-> 5-10-Methylenetetrahydrofolate + NADPH + H+  (cytosol)
   Genes: WP_014483763.1

2. 5,10-methylenetetrahydrofolate:NADP+ oxidoreductase, EC 1.5.1.5
   NADP + 5-10-Methylenetetrahydrofolate <-> 5-10-Methenyltetrahydrofolate + NADPH  (cytosol)
   Genes: WP_042994134.1

3. 5,10-Methenyltetrahydrofolate 5-hydrolase(decyclizing), EC 3.5.4.9
   H2O + 5-10-Methenyltetrahydrofolate <-> H+ + 10-Formyltetrahydrofolate  (cytosol)
   Genes: WP_042994134.1

4. 5-Formyltetrahydrofolate cyclo-ligase (ADP-forming), EC 6.3.3.2
   5-Formyltetrahydrofolate + ATP -> ADP + Phosphate + 5-10-Methenyltetrahydrofolate  (cytosol)
   Genes: WP_032742551.1

5. Formate:tetrahydrofolate ligase (ADP-forming), EC 6.3.4.3
   Tetrahydrofolate + ATP + Formate -> ADP + Phosphate + 10-Formyltetrahydrofolate  (cytosol)
   Genes: WP_014483342.1

6. 5,6,7,8-Tetrahydrofolate:NADP+ oxidoreductase, EC 1.5.1.3
   NADP + Tetrahydrofolate <-> NADPH + H+ + Dihydrofolate  (cytosol)
   Genes: WP_003829989.1

7. Dihydrofolate:NADP+ oxidoreductase, EC 1.5.1.3
   Dihydrofolate + NADP <-> Folate + NADPH + H+  (cytosol)
   Genes: WP_003829989.1

Subsystem: One carbon pool by folate